# Carbapenem biosynthesis - Afipia carboxidovorans OM5 (Goettingen)
KEGG pathway ocg00332
Organism: Afipia carboxidovorans OM5 (Goettingen) (Prokaryotes > Bacteria > Alphaproteobacteria > Afipia)
Genes are placed on KEGG's reference pathway by orthology. The organism may not use every step.
Class: Metabolism > Biosynthesis of other secondary metabolites

[Reactions]
L-Glutamate => L-Glutamyl 5-phosphate. ATP + L-Glutamate <=> ADP + L-Glutamyl 5-phosphate (R00239, EC 2.7.2.11). Catalysed by glutamate 5-kinase: proB (OCA5_c33380).
L-Glutamyl 5-phosphate => L-Glutamate 5-semialdehyde. L-Glutamate 5-semialdehyde + Orthophosphate + NADP+ <=> L-Glutamyl 5-phosphate + NADPH + H+ (R03313, EC 1.2.1.41). Catalysed by glutamate-5-semialdehyde dehydrogenase: proA (OCA5_c33390).
